# Biosynthesis of various plant secondary metabolites - Marinobacter sp. CA1
KEGG pathway maca00999
Organism: Marinobacter sp. CA1 (Prokaryotes > Bacteria > other Gammaproteobacteria > Marinobacter)
Genes are placed on KEGG's reference pathway by orthology. The organism may not use every step.
Only part of this genome's gene assignments is listed here.
Class: Metabolism > Biosynthesis of other secondary metabolites

Reactions:
- 3-Dehydroshikimate => 3,5-Dehydroshikimate. 3-Dehydroshikimate + NADP+ <=> 3,5-Dehydroshikimate + NADPH + H+ (R12885, EC 1.1.1.25). Catalysed by shikimate dehydrogenase: aroE (J2887_20530).
